Butanoate metabolism in Shigella boydii serotype 4 (strain Sb227)
Subsystem of Path2Models BMID000000141390, a genome-scale metabolic model of Shigella boydii serotype 4 (strain Sb227). It holds 22 reactions and 45 genes.
The model assigns no subsystems; reactions are grouped by the KEGG pathway of their KEGG reaction, so a group may be only a fragment of its pathway. Arrows are two-way because the pipeline did not curate directions.

- H2O + crotonoyl-CoA(4-) ⇌ (S)-3-hydroxybutanoyl-CoA(4-) in the intracellular. (S)-3-Hydroxybutanoyl-CoA hydro-lyase (EC 4.2.1.-, 4.2.1.116, 4.2.1.17, 4.2.1.55), encoded by SBO_2379.
- H(+) + NADH(2-) + acetoacetyl-CoA(4-) ⇌ (S)-3-hydroxybutanoyl-CoA(4-) + NAD(+) in the intracellular. (S)-3-Hydroxybutanoyl-CoA:NAD+ oxidoreductase (EC 1.1.1.157, 1.1.1.211, 1.1.1.35), encoded by SBO_2379.
- (R)-3-hydroxybutanoyl-CoA(4-) ⇌ (S)-3-hydroxybutanoyl-CoA(4-) in the intracellular. (S)-3-Hydroxybutanoyl-CoA 3-epimerase (EC 5.1.2.3), encoded by SBO_2379.
- H(+) + acetoacetyl-CoA(4-) + NADPH ⇌ (S)-3-hydroxybutanoyl-CoA(4-) + NADP(+) in the intracellular. (S)-3-Hydroxybutanoyl-CoA:NADP+ oxidoreductase (EC 1.1.1.157, 1.1.1.35), encoded by SBO_2379.
- H(+) + butanal + NADPH ⇌ butan-1-ol + NADP(+) in the intracellular. R03545 (EC 1.1.1.-), no gene assigned.
- H(+) + NADH(2-) + butanal ⇌ butan-1-ol + NAD(+) in the intracellular. R03544 (EC 1.1.1.-), no gene assigned.
- H(+) + NADH(2-) + butanoyl-CoA ⇌ butanal + CoA + NAD(+) in the intracellular. butanal:NAD+ oxidoreductase (CoA-acylating) (EC 1.2.1.10, 1.2.1.57), encoded by SBO_1828.
- H(+) + butanoyl-CoA + NADPH ⇌ butanal + CoA + NADP(+) in the intracellular. butanal:NADP+ oxidoreductase (CoA-acylating) (EC 1.2.1.10, 1.2.1.57), encoded by MetaCyc_GJFL_1825_MONOMER.
- 2 H(+) + succinate(2-) + NADPH ⇌ 4-oxobutanoate + H2O + NADP(+) in the intracellular. Succinate-semialdehyde:NADP+ oxidoreductase (EC 1.2.1.16, 1.2.1.79), encoded by MetaCyc_GJFL_1640_MONOMER or MetaCyc_GJFL_4408_MONOMER.
- 4-oxobutanoate + L-glutamate ⇌ 4-aminobutanoate + 2-oxoglutarate in the intracellular. 4-aminobutanoate:2-oxoglutarate aminotransferase (EC 2.6.1.19), encoded by SBO_1760 or MetaCyc_GJFL_1757_MONOMER.
- H(+) + L-glutamate ⇌ CO(2) + 4-aminobutanoate in the intracellular. L-glutamate 1-carboxy-lyase (4-aminobutanoate-forming) (EC 4.1.1.15, 4.1.1.19), encoded by SBO_1563 or SBO_3516 or MetaCyc_GJFL_1560_MONOMER or MetaCyc_GJFL_3513_MONOMER.
- 4-oxobutanoate + L-alanine zwitterion ⇌ 4-aminobutanoate + pyruvate in the intracellular. 4-aminobutyrate transaminase (pyruvate dependent) (EC 2.6.1.-, 2.6.1.96), encoded by SBO_1760.
- H(+) + 2 pyruvate ⇌ CO(2) + 2-acetyllactate in the intracellular. pyruvate:pyruvate acetaldehydetransferase (decarboxylating) (EC 2.2.1.6, 4.1.3.18), encoded by SBO_0065 or SBO_0066 or SBO_3698 or SBO_3699 or SBO_3779 or SBO_3780 or MetaCyc_GJFL_65_MONOMER or MetaCyc_GJFL_66_MONOMER or MetaCyc_GJFL_3695_MONOMER or MetaCyc_GJFL_3696_MONOMER or MetaCyc_GJFL_3776_MONOMER or MetaCyc_GJFL_3777_MONOMER.
- (R)-malate(2-) + NAD(+) ⇌ NADH(2-) + CO(2) + pyruvate in the intracellular. (R)-Malate:NAD+ oxidoreductase (decarboxylating) (EC 1.1.1.83), encoded by SBO_1288.
- H(+) + CO(2) + reduced ferredoxin + acetyl-CoA(4-) ⇌ CoA + oxidized ferredoxin + pyruvate in the intracellular. pyruvate:ferredoxin 2-oxidoreductase (CoA-acetylating) (EC 1.2.7.-, 1.2.7.1), encoded by SBO_0103 or SBO_0104 or SBO_0105 or SBO_0713 or SBO_2189 or SBO_2979 or SBO_3970 or SBO_1688.
- CoA + pyruvate ⇌ acetyl-CoA(4-) + formate in the intracellular. Acetyl-CoA:formate C-acetyltransferase (EC 1.97.1.4, 2.3.1.54), encoded by SBO_0713 or SBO_2189 or SBO_2979 or SBO_3970 or SBO_0103 or SBO_0104 or SBO_0105 or MetaCyc_GJFL_710_MONOMER or MetaCyc_GJFL_2186_MONOMER or MetaCyc_GJFL_2976_MONOMER or MetaCyc_GJFL_3967_MONOMER.
- CoA + acetoacetyl-CoA(4-) ⇌ 2 acetyl-CoA(4-) in the intracellular. Acetyl-CoA:acetyl-CoA C-acetyltransferase (EC 2.3.1.16, 2.3.1.9), encoded by SBO_2736.
- acetyl-CoA(4-) + butyrate ⇌ butanoyl-CoA + acetate in the intracellular. Butanoyl-CoA:acetate CoA-transferase (EC 2.8.3.8), no gene assigned.
- 2 H(+) + NADH(2-) + succinate(2-) ⇌ 4-oxobutanoate + H2O + NAD(+) in the intracellular. Succinate-semialdehyde:NAD+ oxidoreductase (EC 1.2.1.16, 1.2.1.24), no gene assigned.
- succinate(2-) + Ubiquinone ⇌ Ubiquinol + fumarate(2-) in the intracellular. Succinate:ubiquinone oxidoreductase (EC 1.3.5.1), encoded by SBO_0579 or SBO_0580 or SBO_0581 or SBO_0582 or SBO_4302 or SBO_4303 or SBO_4304 or SBO_4305.
- fumarate(2-) ⇌ maleate(2-) in the intracellular. Maleate cis-trans-isomerase (EC 5.2.1.1), no gene assigned.
- H2O + crotonoyl-CoA(4-) ⇌ (R)-3-hydroxybutanoyl-CoA(4-) in the intracellular. (3R)-3-Hydroxybutanoyl-CoA hydro-lyase (EC 1.1.1.36, 4.2.1.55), no gene assigned.

Genes: SBO_2379, SBO_2736, SBO_1760, MetaCyc_GJFL_1757_MONOMER, SBO_1563, SBO_3516, MetaCyc_GJFL_1560_MONOMER, MetaCyc_GJFL_3513_MONOMER, SBO_0065, SBO_0066, SBO_3698, SBO_3699, SBO_3779, SBO_3780, MetaCyc_GJFL_65_MONOMER, MetaCyc_GJFL_66_MONOMER, MetaCyc_GJFL_3695_MONOMER, MetaCyc_GJFL_3696_MONOMER, MetaCyc_GJFL_3776_MONOMER, MetaCyc_GJFL_3777_MONOMER, SBO_0713, SBO_2189, SBO_2979, SBO_3970, SBO_0103, SBO_0104, SBO_0105, MetaCyc_GJFL_710_MONOMER, MetaCyc_GJFL_2186_MONOMER, MetaCyc_GJFL_2976_MONOMER, MetaCyc_GJFL_3967_MONOMER, SBO_1828, SBO_1288, SBO_1688, SBO_0579, SBO_0580, SBO_0581, SBO_0582, SBO_4302, SBO_4303, SBO_4304, SBO_4305, MetaCyc_GJFL_1825_MONOMER, MetaCyc_GJFL_1640_MONOMER, MetaCyc_GJFL_4408_MONOMER